A KEGG organism pathway
Organism: Klebsiella pneumoniae subsp. rhinoscleromatis SB3432 (Prokaryotes > Bacteria > Enterobacteria > Klebsiella)
The steps and any description are KEGG's general ones. This genome's genes are matched to them by orthology.

## Genes
- unnamed protein product (KPR_p0107): highly similar to Hot from Salmonella enterica (tr|B5MTX3) [K02345; EC 2.7.7.7]
- holE (KPR_3270): highly similar to DNA polymerase III theta subunit from Escherichia coli strain UTI89 - UPEC (tr|Q1RAU4) [K02345; EC 2.7.7.7]
- dnaQ (KPR_1157): highly similar to DNA polymerase III, epsilon chain from Escherichia coli O6 (tr|Q8FKY4) [K02342; EC 2.7.7.7]
- dnaE (KPR_1128): highly similar to DNA polymerase III subunit alpha from Escherichia coli O6 (sp|Q8FL05) [K02337; EC 2.7.7.7]
- dnaX (KPR_4206): highly similar to DNA polymerase III subunit tau from Salmonella typhimurium (sp|P74876) [K02343; EC 2.7.7.7]
- holB (KPR_2137): highly similar to DNA polymerase III, delta prime subunit from Escherichia coli O103:H2 strain 12009 - EHEC (tr|C8U5Q4) [K02341; EC 2.7.7.7]
- holA (KPR_3903): highly similar to DNA polymerase III subunit delta from Escherichia coli strain K12 (sp|P28630) [K02340; EC 2.7.7.7]
- holD (KPR_0906): highly similar to DNA polymerase III, psi subunit from Escherichia coli strain SMS-3-5 - SECEC (tr|B1LEH5) [K02344; EC 2.7.7.7]
- holC (KPR_0641): highly similar to putative DNA polymerase III subunit chi from Salmonella paratyphi C (tr|C0Q7D5) [K02339; EC 2.7.7.7]
- dnaN (KPR_0002): highly similar to DNA polymerase III subunit beta from Salmonella typhimurium (sp|P26464) [K02338; EC 2.7.7.7]
- dnaB (KPR_0421): highly similar to replicative DNA helicase from Escherichia coli strain UTI89 - UPEC (tr|Q1R3N1) [K02314; EC 5.6.2.3]
- unnamed protein product (KPR_3356): highly similar to helicase, DnaB family from Escherichia coli O139:H28 strain E24377A - ETEC (tr|A7ZND5) [K02314; EC 5.6.2.3]
- unnamed protein product (KPR_3575): similar to replicative DNA helicase from Escherichia coli O7:K1 strain IAI39 - ExPEC (tr|B7NSL3) [K02314; EC 5.6.2.3]
- priM (KPR_4508): highly similar to DNA primase from Shigella flexneri (sp|P0ABS7) [K02316; EC 2.7.7.101]
- ssb (KPR_0428): highly similar to single-stranded DNA-binding protein from Escherichia coli strain UTI89 - UPEC (tr|Q1R3L1) [K03111]
- unnamed protein product (KPR_p0105): similar to single-strand binding family protein from Escherichia coli MS 124-1 (tr|E1J7P1) [K03111]
- unnamed protein product (KPR_2094): similar to putative single stranded DNA-binding protein of prophage from Escherichia coli O7:K1 strain IAI39 - ExPEC (tr|B7NKD9) [K03111]
- rnhA (KPR_1156): highly similar to ribonuclease H from Klebsiella pneumoniae subsp. pneumoniae strain ATCC 700721 - MGH 78578 (sp|A6T512) [K03469; EC 3.1.26.4]
- rnhB (KPR_1127): highly similar to ribonuclease HII from Klebsiella pneumoniae subsp. pneumoniae strain ATCC 700721 - MGH 7 (sp|A6T4Y5) [K03470; EC 3.1.26.4]
- polA (KPR_0132): highly similar to DNA polymerase I from Enterobacter sp. strain 638 (tr|A4WGC6) [K02335; EC 2.7.7.7]
- ligA (KPR_1952): highly similar to DNA ligase from Klebsiella pneumoniae subsp. pneumoniae strain ATCC 700721 - MGH 78578 (sp|A6TC47) [K01972; EC 6.5.1.2]
- ligB (KPR_0362): highly similar to DNA ligase B from Klebsiella pneumoniae subsp. pneumoniae strain ATCC 700721 - MGH 78578 (sp|A6TFP6) [K01972; EC 6.5.1.2]

Name of this pathway: DNA replication - Klebsiella pneumoniae subsp. rhinoscleromatis SB3432
KEGG pathway kpr03030
Class: Genetic Information Processing > Replication and repair
